EMBL GEMs Coprococcus comes ATCC 27758: Histidine metabolism
Organism: Coprococcus comes ATCC 27758
9 reactions and 11 genes.
The model file names no subsystems; reactions are grouped by the subsystem or pathway that their identifiers have in BiGG, VMH, KEGG or MetaCyc, so a group may be only a fragment of its pathway.

1. 1-(5-phosphoribosyl)-5-[(5-phosphoribosylamino)methylideneamino)imidazole-4-carboxamide isomerase (PRMICI), EC 5.3.1.16
   1-(5-Phosphoribosyl)-5-[(5-phosphoribosylamino)methylideneamino]imidazole-4-carboxamide <=> 5-[(5-phospho-1-deoxyribulos-1-ylamino)methylideneamino]-1-(5-phosphoribosyl)imidazole-4-carboxamide  (cytosol)
   Genes: hisA

2. Imidazole-glycerol-3-phosphate synthase (IG3PS), EC 4.1.3.-
   L-Glutamine + 5-[(5-phospho-1-deoxyribulos-1-ylamino)methylideneamino]-1-(5-phosphoribosyl)imidazole-4-carboxamide => 5-Amino-1-(5-Phospho-D-ribosyl)imidazole-4-carboxamide + D-erythro-1-(Imidazol-4-yl)glycerol 3-phosphate + L-Glutamate + H+  (cytosol)
   Genes: hisF or hisH or (hisF and hisH)

3. Imidazoleglycerol-phosphate dehydratase (IGPDH), EC 4.2.1.19
   D-erythro-1-(Imidazol-4-yl)glycerol 3-phosphate => H2O + 3-(Imidazol-4-yl)-2-oxopropyl phosphate  (cytosol)
   Genes: hisB

4. Histidinol-phosphate transaminase (HSTPT), EC 2.6.1.9
   L-Glutamate + 3-(Imidazol-4-yl)-2-oxopropyl phosphate => 2-Oxoglutarate + L-Histidinol phosphate  (cytosol)
   Genes: NQ556_RS10900

5. Histidinol-phosphatase (HISTP), EC 3.1.3.15
   H2O + L-Histidinol phosphate => L-Histidinol + Phosphate  (cytosol)
   Genes: NQ556_RS06845

6. Histidinol dehydrogenase (HISTD), EC 1.1.1.23
   H2O + L-Histidinol + 2 NAD+ => 3 H+ + L-Histidine + 2 NADH  (cytosol)
   Genes: hisD

7. Phosphoribosylpyrophosphate synthetase (PRPPS), EC 2.7.6.1
   ATP + Alpha-D-Ribose 5-phosphate <=> AMP + H+ + 5-Phospho-alpha-D-ribose 1-diphosphate  (cytosol)
   Genes: NQ556_RS15285 or NQ556_RS10110

8. ATP phosphoribosyltransferase (ATPPRT), EC 2.4.2.17
   ATP + 5-Phospho-alpha-D-ribose 1-diphosphate => Diphosphate + 1-(5-Phosphoribosyl)-ATP  (cytosol)
   Genes: hisG

9. Phosphoribosyl-ATP pyrophosphatase (PRATPP), EC 3.6.1.31
   H2O + 1-(5-Phosphoribosyl)-ATP => H+ + Diphosphate + 1-(5-Phosphoribosyl)-AMP  (cytosol)
   Genes: hisIE

Genes: hisG, hisD, NQ556_RS06845, NQ556_RS10900, hisF, hisH, hisB, hisIE, hisA, NQ556_RS15285, NQ556_RS10110